Lysine biosynthesis in Lentilactobacillus parabuchneri
Subsystem of Lactobacillus parabuchneri strain FAM23280 (Tjmoutinho/Lactobacillus), a genome-scale metabolic model of Lentilactobacillus parabuchneri. It holds 7 reactions and 5 genes.
The model file names no subsystems; reactions are grouped by the subsystem or pathway that their identifiers have in BiGG, VMH, KEGG or MetaCyc, so a group may be only a fragment of its pathway.

- H2O + N-acetyl-LL-2,6-diaminopimelate ⇌ Acetate + LL-2,6-Diaminopimelate in the cytosol. N6-Acetyl-LL-2,6-diaminoheptanedioate amidohydrolase (EC 3.5.1.47), encoded by 152331__SBML_DOT SBML_DOT__peg_._1355.
- LL-2,6-Diaminopimelate ⇌ meso-2,6-Diaminopimelate in the cytosol. LL-2,6-Diaminoheptanedioate 2-epimerase (EC 5.1.1.7), encoded by 152331__SBML_DOT SBML_DOT__peg_._1350.
- H+ + meso-2,6-Diaminopimelate ⇌ CO2 + L-Lysine in the cytosol. meso-2,6-diaminoheptanedioate carboxy-lyase (L-lysine-forming) (EC 4.1.1.20), encoded by 152331__SBML_DOT SBML_DOT__peg_._1353.
- ATP + meso-2,6-Diaminopimelate + UDP-N-acetylmuramoyl-L-alanyl-D-glutamate → ADP + Phosphate + H+ + UDP-N-acetylmuramoyl-L-alanyl-D-gamma-glutamyl-meso-2-6-diaminopimelate in the cytosol. UDP-N-acetylmuramoyl-L-alanyl-D-glutamate:(L)-meso-2,6-diaminoheptanedioate gamma-ligase (ADP-forming) (EC 6.3.2.13), no gene assigned.
- ATP + Ala-Ala + UDP-N-acetylmuramoyl-L-alanyl-D-gamma-glutamyl-meso-2-6-diaminopimelate → ADP + Phosphate + H+ + UDP-N-acetylmuramoyl-L-alanyl-D-glutamyl-6-carboxy-L-lysyl-D-alanyl- D-alanine in the cytosol. UDP-N-acetylmuramoyl-L-alanyl-D-glutamyl-meso-2,6-diaminoheptanedioate:D-alanyl-D-alanine ligase(ADP-forming) (EC 6.3.2.10, 6.3.2.15), no gene assigned.
- L-2-Amino-6-oxopimelate → H2O + H+ + tetrahydrodipicolinate in the cytosol. rxn03012 (EC 3.5.99.-), no gene assigned.
- H2O + Acetyl-CoA + tetrahydrodipicolinate ⇌ CoA + L-2-Acetamido-6-oxopimelate in the cytosol. Acetyl-CoA:L-2,3,4,5-tetrahydrodipicolinate N2-acetyltransferase (EC 2.3.1.89), encoded by 152331__SBML_DOT SBML_DOT__peg_._1354.

Genes: 152331__SBML_DOT, SBML_DOT__peg_._1354, SBML_DOT__peg_._1350, SBML_DOT__peg_._1355, SBML_DOT__peg_._1353